model_Bpertussis (BioSystemsUM/merlinv4_paper): Glutamate metabolism
Organism: an organism or community that the file does not name
3 reactions and 5 genes.
The model file names no subsystems; reactions are grouped by the subsystem or pathway that their identifiers have in BiGG, VMH, KEGG or MetaCyc, so a group may be only a fragment of its pathway.

1. atp_c + glu__L_c + nh4_c → adp_c + gln__L_c + h_c + pi_c, EC 6.3.1.2
   ATP + L-Glutamate + Ammonium => H+ + L-Glutamine + Phosphate + ADP  (cytosol)
   Genes: BP1596

2. akg_c + gln__L_c + h_c + nadph_c → 2.0 glu__L_c + nadp_c, EC 1.4.1.13
   H+ + NADPH + 2-Oxoglutarate + L-Glutamine => NADP+ + 2 L-Glutamate  (cytosol)
   Genes: BP3754 and BP3753

3. glu__L_c + h2o_c + nadp_c ⇌ akg_c + h_c + nadph_c + nh4_c, EC 1.4.1.13, 1.4.1.3, 1.4.1.4
   NADP+ + L-Glutamate + H2O <=> H+ + NADPH + Ammonium + 2-Oxoglutarate  (cytosol)
   Genes: (BP3754 and BP3753) or BP1857 or BP0368

Genes: BP1596, BP3754, BP3753, BP1857, BP0368